AGORA2 Staphylococcus aureus M0273: Folate metabolism
Organism: Staphylococcus aureus M0273
24 reactions and 18 genes.

1. 4-amino-4-deoxychorismate synthase, EC 2.6.1.85
   chorismate + L-glutamine -> 4-amino-4-deoxychorismate + L-glutamate  (cytosol)
   Genes: 1224925.3.1501_21.peg or 1224925.3.1502_22.peg

2. 4-aminobenzoate synthase, EC 4.1.3.38
   4-amino-4-deoxychorismate -> 4-Aminobenzoate + H+ + Pyruvate  (cytosol)
   Genes: 1224925.3.1502_22.peg or 1224925.3.1503.peg

3. dihydropteroate synthase, EC 2.5.1.15
   2-Amino-4-hydroxy-6-hydroxymethyl-7,8-dihydropteridine + 4-Aminobenzoate -> Dihydropteroate + H2O  (cytosol)
   Genes: B958_RS10485

4. dihydrofolate synthase, EC 6.3.2.12
   ATP + Dihydropteroate + L-glutamate -> ADP + 7,8-Dihydrofolate + H+ + phosphate  (cytosol)
   Genes: 1224925.3.2475_11_19.peg

5. dihydrofolate reductase, EC 1.5.1.3
   7,8-Dihydrofolate + NADP+ <-> Folate + NADPH  (cytosol)
   Genes: B958_RS15185

6. Dihydrofolate Reductase, EC 1.5.1.3
   7,8-Dihydrofolate + H+ + NADPH <-> NADP+ + 5,6,7,8-Tetrahydrofolate  (cytosol)
   Genes: 1224925.3.2239_12.peg

7. TetrahydrofolateL-glutamate gamma-ligase (ADP-forming), EC 6.3.2.17
   ATP + L-glutamate + 5,6,7,8-Tetrahydrofolate -> ADP + H+ + phosphate + Tetrahydrofolyl-[Glu](2)  (cytosol)
   Genes: 1224925.3.2475_11_19.peg

8. Formate-Tetrahydrofolate Ligase, EC 6.3.2.17
   ATP + Formate + 5,6,7,8-Tetrahydrofolate -> 10-Formyltetrahydrofolate + ADP + phosphate  (cytosol)
   Genes: B958_RS16655

9. Folylpolyglutamate Synthetase (10Fthf), EC 6.3.2.17
   10-Formyltetrahydrofolate + ATP + 4 L-glutamate -> 10-formyltetrahydrofolate-[Glu](5) + ADP + 3 H2O + H+ + phosphate  (cytosol)
   Genes: B958_RS16320 and B958_RS16320

10. Methenyltetrahydrofolate Cyclohydrolase, EC 3.5.4.9
   H2O + 5,10-Methenyltetrahydrofolate <-> 10-Formyltetrahydrofolate + H+  (cytosol)
   Genes: B958_RS16655 or (B958_RS13125 and B958_RS13125)

11. dihydropteroate synthase, EC 2.5.1.15
   2-Amino-4-hydroxy-6-hydroxymethyl-7,8-dihydropteridine diphosphate + 4-Aminobenzoate -> Dihydropteroate + Diphosphate  (cytosol)
   Genes: 1224925.3.1303.peg

12. alkaline phosphatase (Dihydroneopterin), EC 3.1.3.1
   7,8-dihydroneopterin 3-triphosphate(4-) + 3 H2O -> Dihydroneopterin + 2 H+ + 3 phosphate  (cytosol)
   Genes: B958_RS07710

13. dihydroneopterin aldolase, EC 4.1.2.25
   Dihydroneopterin -> 2-Amino-4-hydroxy-6-hydroxymethyl-7,8-dihydropteridine + glycolaldehyde  (cytosol)
   Genes: 1224925.3.1304_7.peg

14. 2-amino-4-hydroxy-6-hydroxymethyldihydropteridine diphosphokinase, EC 2.7.6.3
   2-Amino-4-hydroxy-6-hydroxymethyl-7,8-dihydropteridine + ATP -> 2-Amino-4-hydroxy-6-hydroxymethyl-7,8-dihydropteridine diphosphate + AMP + H+  (cytosol)
   Genes: 1224925.3.1305.peg

15. Meso-diaminopimelate D-dehydrogenase, EC 1.4.1.16
   meso-2,6-Diaminoheptanedioate + H2O + NADP+ <-> H+ + L-2-Amino-6-oxopimelate + NADPH + Ammonium  (cytosol)
   Genes: 1224925.3.2214.peg

16. Dihydroneopterin triphosphate pyrophosphatase, EC 3.6.1.-
   7,8-dihydroneopterin 3-triphosphate(4-) + H2O -> Dihydroneopterin monophosphate + H+ + Diphosphate  (cytosol)

17. Dihydroneopterin monophosphate dephosphorylase, EC 3.6.1.-
   Dihydroneopterin monophosphate + H2O -> Dihydroneopterin + phosphate  (cytosol)

18. 5-Formethyltetrahydrofolate Cyclo-Ligase, EC 6.3.3.2
   5-formyltetrahydrofolate(2-) + ATP -> ADP + 5,10-Methenyltetrahydrofolate + phosphate  (cytosol)
   Genes: B958_RS15775

19. Methylenetetrahydrofolate Dehydrogenase (NADP), EC 1.5.1.5
   5,10-Methylenetetrahydrofolate + NADP+ <-> 5,10-Methenyltetrahydrofolate + NADPH  (cytosol)
   Genes: B958_RS13125 and B958_RS13125

20. methylenetetrahydrofolate reductase NADPH2, EC 1.5.1.20
   5-Methyltetrahydrofolate + NADP+ <-> 2 H+ + 5,10-Methylenetetrahydrofolate + NADPH  (cytosol)
   Genes: B958_RS09840

21. GTP 7, 8-8, 9-Dihydrolase, EC 3.5.4.16
   GTP + H2O -> Formamidopyrimidine nucleoside triphosphate  (cytosol)
   Genes: B958_RS10795

22. Formamidopyrimidine Nucleoside Triphosphate 7, 8-8, 9-Dihydrolase, EC 3.5.4.16
   Formamidopyrimidine nucleoside triphosphate + H2O -> 2,5-Diaminopyrimidine nucleoside triphosphate + Formate + H+  (cytosol)
   Genes: B958_RS10795

23. GTP 7, 8-8, 9-Dihydrolase, EC 3.5.4.16
   2,5-Diaminopyrimidine nucleoside triphosphate -> 2,5-Diamino-6-(5-triphosphoryl-3,4-trihydroxy-2-oxopentyl)- amino-4-oxopyrimidine  (cytosol)
   Genes: B958_RS10795

24. 2-Amino-4-Hydroxy-6- (Erythro-1, 2, 3-Trihydroxypropyl) Dihydropteridine Triphosphate 7, 8-8, 9-Dihydrolase, EC 3.5.4.16
   7,8-dihydroneopterin 3-triphosphate(4-) + H2O -> 2,5-Diamino-6-(5-triphosphoryl-3,4-trihydroxy-2-oxopentyl)- amino-4-oxopyrimidine  (cytosol)
   Genes: B958_RS10795

Genes: 1224925.3.1502_22.peg, 1224925.3.1503.peg, 1224925.3.1501_21.peg, B958_RS07710, 1224925.3.2214.peg, B958_RS15185, 1224925.3.2239_12.peg, 1224925.3.2475_11_19.peg, 1224925.3.1304_7.peg, B958_RS10485, 1224925.3.1303.peg, B958_RS16320, B958_RS15775, B958_RS16655, 1224925.3.1305.peg, B958_RS09840, B958_RS13125, B958_RS10795